One subsystem of workspaceFinalTests12thSep (franciscozorrilla/Chalmers-iGEM2018), a genome-scale metabolic model of an organism or community that the file does not name: 8 reactions.

1. HMR_0703, EC 1.2.1.2
   2 H+ + 2 NADPH + palmitoyl-CoA → CoA + hexadecanol + 2 NADP+  (system)

2. HMR_7598, EC 3.1.3.4
   2-acyl-1-alkyl-sn-glycero-3-phosphate + H2O → 1-alkyl-2-acylglycerol + Pi  (system)

3. HMR_7600, EC 2.7.8.2
   1-alkyl-2-acylglycerol + CDP-choline → 1-radyl-2-acyl-sn-glycero-3-phosphocholine + CMP  (system)

4. HMR_7615, EC 3.1.1.4
   1-radyl-2-acyl-sn-glycero-3-phosphocholine + H2O → 1-organyl-2-lyso-sn-glycero-3-phosphocholine + fatty acid-LD-TG2 pool  (system)

5. HMR_7614, EC 2.3.1.23
   1-organyl-2-lyso-sn-glycero-3-phosphocholine + acyl-CoA-LD-TG2 pool → 1-radyl-2-acyl-sn-glycero-3-phosphocholine + CoA  (system)

6. HMR_7604, EC 2.7.8.1
   1-alkenyl-2-acylglycerol + CDP-ethanolamine ⇌ CMP + O-1-alk-1-enyl-2-acyl-sn-glycero-3-phosphoethanolamine  (system)

7. HMR_7603, EC 3.1.1.4
   H2O + O-1-alk-1-enyl-2-acyl-sn-glycero-3-phosphoethanolamine → 1-(1-alkenyl)-sn-glycero-3-phosphoethanolamine + fatty acid-LD-TG2 pool  (system)

8. HMR_7602, EC 2.3.1.23
   1-(1-alkenyl)-sn-glycero-3-phosphoethanolamine + acyl-CoA-LD-TG2 pool → CoA + O-1-alk-1-enyl-2-acyl-sn-glycero-3-phosphoethanolamine  (system)

Subsystem: Ether lipid metabolism